Aminoacyl-tRNA biosynthesis in Porphyromonas endodontalis (metagenomic species pangenome msp_1456c)
Subsystem of Gut microbiome atlas model msp_1456c, a genome-scale metabolic model of Porphyromonas endodontalis (metagenomic species pangenome msp_1456c). It holds 13 reactions.
The model file names no subsystems; reactions are grouped by the subsystem or pathway that their identifiers have in BiGG, VMH, KEGG or MetaCyc, so a group may be only a fragment of its pathway.

reaction | equation | compartment | EC | gene rule | PMID
L-Tyrosine:tRNA(Tyr) ligase (AMP-forming) | ATP + H+ + L-Tyrosine + tRNA(Tyr) -> PPi + AMP + L-Tyrosyl-tRNA(Tyr) | cytosol | 6.1.1.1 | - | -
L-Arginine:tRNA(Arg) ligase (AMP-forming) | ATP + L-Arginine + H+ + tRNA(Arg) -> PPi + AMP + L-Arginyl-tRNA | cytosol | 6.1.1.19 | - | -
L-Asparagine:tRNA(Asn) ligase (AMP-forming) | ATP + H+ + L-Asparagine + tRNA(Asn) -> PPi + AMP + Asn-tRNA(Asn) | cytosol | 6.1.1.22 | - | -
L-Glutamine:tRNA(Gln) ligase (AMP-forming) | ATP + L-Glutamine + H+ + tRNA(Gln) -> PPi + AMP + Gln-tRNA(Gln) | cytosol | 6.1.1.18 | - | -
Glycine:tRNA(Gly) ligase (AMP-forming) | ATP + Glycine + H+ + tRNA(Gly) -> PPi + AMP + Glycyl-tRNA(Gly) | cytosol | 6.1.1.14 | - | -
L-Histidine:tRNA(His) ligase (AMP-forming) | ATP + H+ + L-Histidine + tRNA(His) -> PPi + AMP + L-Histidyl-tRNA(His) | cytosol | 6.1.1.21 | - | -
L-Isoleucine:tRNA(Ile) ligase (AMP-forming) | ATP + H+ + L-Isoleucine + tRNA(Ile) -> PPi + AMP + L-Isoleucyl-tRNA(Ile) | cytosol | 6.1.1.5 | - | -
L-Leucine:tRNA(Leu) ligase (AMP-forming) | ATP + H+ + L-Leucine + tRNA(Leu) -> PPi + AMP + L-Leucyl-tRNA | cytosol | 6.1.1.4 | - | -
L-Methionine:tRNAMet ligase (AMP-forming) | ATP + L-Methionine + H+ + tRNA(Met) -> PPi + AMP + L-Methionyl-tRNA | cytosol | 6.1.1.10 | - | -
L-Serine:tRNA(Ser) ligase (AMP-forming) | ATP + L-Serine + tRNA(Ser) -> PPi + AMP + L-Seryl-tRNA(Ser) | cytosol | 6.1.1.11 | - | -
L-Threonine:tRNA(Thr) ligase (AMP-forming) | ATP + L-Threonine + tRNA(Thr) -> PPi + AMP + L-Threonyl-tRNA(Thr) | cytosol | 6.1.1.3 | - | -
L-Valine:tRNAVal ligase (AMP-forming) | ATP + H+ + L-Valine + tRNA(Val) -> PPi + AMP + L-Valyl-tRNA(Val) | cytosol | 6.1.1.9 | - | -
L-Aspartate:tRNA(Asp) ligase (AMP-forming) | ATP + L-Aspartate + H+ + tRNA(Asp) -> PPi + AMP + L-Aspartyl-tRNA(Asp) | cytosol | 6.1.1.12, 6.1.1.23 | - | -